Streptomycin biosynthesis - Paenibacillus sp. URB8-2
KEGG pathway paub00521
Organism: Paenibacillus sp. URB8-2 (Prokaryotes > Bacteria > Bacilli > Paenibacillus)
Projected from a reference pathway through KEGG orthologs, so not all of it need apply to this organism.
Only part of this genome's gene assignments is listed here.
Class: Metabolism > Biosynthesis of other secondary metabolites

dTDP-L-Rha biosynthesis, Glc-1P => dTDP-L-Rha (module M00793, complete in this genome):
Step 1: D-Glucose 1-phosphate => dTDP-glucose. dTTP + D-Glucose 1-phosphate <=> Diphosphate + dTDP-glucose (R02328, EC 2.7.7.24). Catalysed by glucose-1-phosphate thymidylyltransferase: PUR_40770, rfbA_1 (PUR_41120), rfbA_2 (PUR_46990).
Step 2: dTDP-glucose => dTDP-4-oxo-6-deoxy-D-glucose. dTDP-glucose <=> dTDP-4-oxo-6-deoxy-D-glucose + H2O (R06513, EC 4.2.1.46). Catalysed by dTDP-glucose 4,6-dehydratase: PUR_46840.
Step 3: dTDP-4-oxo-6-deoxy-D-glucose => dTDP-4-dehydro-beta-L-rhamnose. Reaction R06514.
Step 4: dTDP-4-dehydro-beta-L-rhamnose => dTDP-L-rhamnose. dTDP-L-rhamnose + NADP+ <=> dTDP-4-dehydro-beta-L-rhamnose + NADPH + H+ (R02777, EC 1.1.1.133). Catalysed by dTDP-4-dehydrorhamnose reductase: PUR_40660, rbfD (PUR_46830).

Further reactions:
  D-Glucose 1-phosphate <=> D-Glucose 6-phosphate (R08639, EC 5.4.2.2). Catalysed by phosphoglucomutase: manB (PUR_47940).
  1D-myo-Inositol 3-phosphate => myo-Inositol. 1D-myo-Inositol 3-phosphate + H2O <=> myo-Inositol + Orthophosphate (R01187, EC 3.1.3.25). Catalysed by myo-inositol-1(or 4)-monophosphatase: PUR_06610.
  myo-Inositol => 2,4,6/3,5-Pentahydroxycyclohexanone. myo-Inositol + NAD+ <=> 2,4,6/3,5-Pentahydroxycyclohexanone + NADH + H+ (R01183, EC 1.1.1.18). Catalysed by myo-inositol 2-dehydrogenase / D-chiro-inositol 1-dehydrogenase: PUR_48780.
  D-Glucose => D-Glucose 6-phosphate. ATP + D-Glucose <=> ADP + D-Glucose 6-phosphate (R00299, EC 2.7.1.2). Catalysed by glucokinase: glcK (PUR_01500).

Modules complete in this genome:
  dTDP-L-Rha biosynthesis, Glc-1P => dTDP-L-Rha (M00793)
